# Carbapenem biosynthesis - Pseudomonas sp. AN-1
KEGG pathway psao00332
Organism: Pseudomonas sp. AN-1 (Prokaryotes > Bacteria > other Gammaproteobacteria > Pseudomonas)
Projected from a reference pathway through KEGG orthologs, so not all of it need apply to this organism.
Only part of this genome's gene assignments is listed here.
Class: Metabolism > Biosynthesis of other secondary metabolites

[Reactions]
L-Glutamate => L-Glutamyl 5-phosphate. ATP + L-Glutamate <=> ADP + L-Glutamyl 5-phosphate (R00239, EC 2.7.2.11). Catalysed by glutamate 5-kinase: proB (SK095_12770).
L-Glutamyl 5-phosphate => L-Glutamate 5-semialdehyde. L-Glutamate 5-semialdehyde + Orthophosphate + NADP+ <=> L-Glutamyl 5-phosphate + NADPH + H+ (R03313, EC 1.2.1.41). Catalysed by glutamate-5-semialdehyde dehydrogenase: SK095_11725.
